Path2Models BMID000000142340: Phenylalanine metabolism
Organism: Chlamydia trachomatis A/5291
1 reaction and 1 gene.
The model assigns no subsystems; reactions are grouped by the KEGG pathway of their KEGG reaction, so a group may be only a fragment of its pathway. Arrows are two-way because the pipeline did not curate directions.

reaction | equation | compartment | EC | gene rule | PMID
MNXR32168_i: L-Phenylalanine:2-oxoglutarate aminotransferase | 2-oxoglutarate + L-phenylalanine ⇌ keto-phenylpyruvate + L-glutamate | intracellular | 2.6.1.1, 2.6.1.24, 2.6.1.42, 2.6.1.5, 2.6.1.57, 2.6.1.58, 2.6.1.60, 2.6.1.7, 2.6.1.9 | MetaCyc_GJU4_672_MONOMER | -